One subsystem of Lreu_LR7 (Lactobacillus_reuteri_MM41A_GEM), a genome-scale metabolic model of Limosilactobacillus reuteri: 16 reactions and 24 genes.
The model file names no subsystems; reactions are grouped by the subsystem or pathway that their identifiers have in BiGG, VMH, KEGG or MetaCyc, so a group may be only a fragment of its pathway.

- D-Erythrose 4-phosphate + H2O + Phosphoenolpyruvate -> 2-Dehydro-3-deoxy-D-arabino-heptonate 7-phosphate + Phosphate in the cytosol. 3-deoxy-D-arabino-heptulosonate 7-phosphate synthetase (EC 2.5.1.54), encoded by LLMG_RS00665_missing or LLMG_RS06200_missing. Rhea 14717, 14718; KEGG R01826; MetaNetX MNXR97218.
- 2-Dehydro-3-deoxy-D-arabino-heptonate 7-phosphate -> 3-Dehydroquinate + Phosphate in the cytosol. 3-dehydroquinate synthase (EC 4.2.3.4), encoded by LLMG_RS09700_missing. Rhea 21968, 21969; KEGG R03083; MetaNetX MNXR97447.
- 3-Dehydroquinate <-> 3-Dehydroshikimate + H2O in the cytosol. 3-dehydroquinate dehydratase, irreversible (EC 4.2.1.10), encoded by LLMG_RS04035_missing. Rhea 21096, 21097; KEGG R03084; MetaNetX MNXR97449.
- 3-Dehydroshikimate + H+ + NADPH <-> NADP+ + Shikimate in the cytosol. Shikimate dehydrogenase (EC 1.1.1.25, 1.1.1.282), encoded by LLMG_RS09705_missing. Rhea 17737, 17738; KEGG R02413; MetaNetX MNXR104378.
- ATP + Shikimate -> ADP + H+ + Shikimate 5-phosphate in the cytosol. Shikimate kinase (EC 2.7.1.71), encoded by LLMG_RS09635_missing. Rhea 13121, 13122; KEGG R02412; MetaNetX MNXR104379.
- Phosphoenolpyruvate + Shikimate 5-phosphate <-> 5-O-(1-Carboxyvinyl)-3-phosphoshikimate + Phosphate in the cytosol. 3-phosphoshikimate 1-carboxyvinyltransferase (EC 2.5.1.19), encoded by LLMG_RS09640_missing. Rhea 21256, 21257; KEGG R03460; MetaNetX MNXR103226.
- 5-O-(1-Carboxyvinyl)-3-phosphoshikimate -> Chorismate + Phosphate in the cytosol. Chorismate synthase (EC 4.2.3.5), encoded by LLMG_RS09680_missing. Rhea 21020, 21021; KEGG R01714; MetaNetX MNXR96709.
- Chorismate + L-Glutamine -> Anthranilate + L-Glutamate + H+ + Pyruvate in the cytosol. Anthranilate synthase (EC 4.1.3.27), encoded by LLMG_RS05235_missing and LLMG_RS05240_missing. Rhea 21732, 21733; KEGG R00986; MetaNetX MNXR95843.
- Anthranilate + 5-Phospho-alpha-D-ribose 1-diphosphate -> Diphosphate + N-(5-Phospho-D-ribosyl)anthranilate in the cytosol. Anthranilate phosphoribosyltransferase (EC 2.4.2.18), encoded by LLMG_RS05245_missing. Rhea 11768, 11769; KEGG R01073; MetaNetX MNXR95842.
- N-(5-Phospho-D-ribosyl)anthranilate <-> 1-(2-Carboxyphenylamino)-1-deoxy-D-ribulose 5-phosphate in the cytosol. Phosphoribosylanthranilate isomerase (irreversible) (EC 5.3.1.24), encoded by LLMG_RS05270_missing. Rhea 21540, 21541; KEGG R03509; MetaNetX MNXR103156.
- 1-(2-Carboxyphenylamino)-1-deoxy-D-ribulose 5-phosphate + H+ -> C'-(3-Indolyl)-glycerol 3-phosphate + CO2 + H2O in the cytosol. Indole-3-glycerol-phosphate synthase (EC 4.1.1.48), encoded by LLMG_RS05265_missing. Rhea 23476, 23477; KEGG R03508; MetaNetX MNXR100814.
- C'-(3-Indolyl)-glycerol 3-phosphate + L-Serine -> Glyceraldehyde 3-phosphate + H2O + L-Tryptophan in the cytosol. Tryptophan synthase (indoleglycerol phosphate) (EC 4.2.1.20), encoded by LLMG_RS05280_missing and LLMG_RS05285_missing. Rhea 10532, 10533; KEGG R02722; MetaNetX MNXR104343.
- 2-Oxoglutarate + L-Phenylalanine <-> L-Glutamate + Phenylpyruvate in the cytosol. Phenylalanine transaminase (EC 2.6.1.1, 2.6.1.42, 2.6.1.5, 2.6.1.57, 2.6.1.58, 2.6.1.9), encoded by ((LLMG_RS06585_missing or (DKZ33_10490 or LLMG_RS10105_missing)) or (DKZ33_09700 or lp_2684_missing or lp_1739_missing)) or DKZ33_02200. KEGG R00694; MetaNetX MNXR102631.
- 2-Oxoglutarate + L-Tyrosine <-> 3-(4-Hydroxyphenyl)pyruvate + L-Glutamate in the cytosol. Tyrosine transaminase (EC 2.6.1.1, 2.6.1.5, 2.6.1.57, 2.6.1.9), encoded by ((LLMG_RS06585_missing or (DKZ33_10490 or LLMG_RS10105_missing)) or (DKZ33_09700 or lp_2684_missing or lp_1739_missing)) or DKZ33_02200. Rhea 15093, 15094; KEGG R00734; MetaNetX MNXR105000.
- Chorismate -> Prephenate in the cytosol. Chorismate mutase (EC 5.4.99.5), encoded by LLMG_RS12465_missing. Rhea 13897, 13898; KEGG R01715; MetaNetX MNXR96708.
- NAD+ + Prephenate -> 3-(4-Hydroxyphenyl)pyruvate + CO2 + NADH in the cytosol. Prephenate dehydrogenase (EC 1.3.1.12), encoded by LLMG_RS09645_missing. Rhea 13869, 13870; KEGG R01728; MetaNetX MNXR103121.

Subsystem: Tyrosine, Tryptophan, and Phenylalanine Metabolism